One subsystem of Generated by homology with MetaCyc database (JunGeng/Microbiota-D3), a genome-scale metabolic model of Parabacteroides merdae ATCC 43184: 3 reactions and 3 genes.

1. glutamate 5-kinase;gamma-glutamyl kinase, EC 2.7.2.11
   ATP + L-glutamate → ADP + gamma-L-glutamyl 5-phosphate  (system)
   Genes: proB
   Rhea 14878; KEGG R00239

2. glutamate-5-semialdehyde dehydrogenase;gamma-glutamyl phosphate reductase, EC 1.2.1.41
   gamma-L-glutamyl 5-phosphate + NADPH + H+ → L-glutamate-5-semialdehyde + NADP+ + phosphate  (system)
   Genes: DY317_RS05875
   Rhea 19543; KEGG R03313

3. pyrroline-5-carboxylate reductase;PCA reductase, EC 1.5.1.2
   (S)-1-pyrroline-5-carboxylate + NADH-P-OR-NOP + 2 H+ → NAD(P)+ + L-proline  (system)
   Genes: proC
   Rhea 14107; KEGG R01248, R01251

Subsystem: L-proline biosynthesis I